One subsystem of blankName (saracardoso/Metabolic_Models), a genome-scale metabolic model of Homo sapiens: 106 reactions and 109 genes.

- O2 + phenylalanine + tetrahydrobiopterin → dihydrobiopterin + H2O + tyrosine in the cytosol. MAR03940 (EC 1.14.16.1), encoded by PAH. PMID 3298976, 4074362. KEGG R01795; MetaNetX MNXR102632, MNXR107174. Closed in the default model.
- O2 + tetrahydrobiopterin + tyrosine → dihydrobiopterin + H2O + L-dopa in the cytosol. MAR06728 (EC 1.14.16.2), encoded by TH. KEGG R01815; MetaNetX MNXR107188. Closed in the default model.
- L-dopa + SAM → 3-O-methyldopa + H+ + SAH in the cytosol. MAR06730 (EC 2.1.1.6), encoded by COMT or LRRC51 or TOMT. PMID 12075857. MetaNetX MNXR103612.
- H+ + L-dopa → CO2 + dopamine in the cytosol. MAR06731 (EC 4.1.1.28), encoded by DDC. Rhea 12273, 12272; KEGG R02080; MetaNetX MNXR107302. Closed in the default model.
- H2O + salsolinol ⇌ acetaldehyde + dopamine in the cytosol. MAR06734, no gene assigned. PMID 8891913, 10556560, 8891913, 10556560, 8891913, 10556560. MetaNetX MNXR103573.
- 3-methoxytyramine + acetaldehyde → H2O + N-methylsalsolinol in the cytosol. MAR06765, no gene assigned. PMID 8891913, 10556560, 8891913, 8891913, 10556560, 10556560. MetaNetX MNXR103579. Closed in the default model.
- ascorbate + dopamine + O2 → dehydroascorbic acid + H2O + noradrenaline in the cytosol. MAR06741 (EC 1.14.17.1), encoded by DBH. KEGG R02535; MetaNetX MNXR97750.
- 4,6,7-trihydroxy-1,2,3,4-tetrahydroisoquinoline + H2O ⇌ formaldehyde + noradrenaline in the cytosol. MAR06742, no gene assigned. PMID 8891913. MetaNetX MNXR103619.
- noradrenaline + SAM → adrenaline + H+ + SAH in the cytosol. MAR06743 (EC 2.1.1.28), encoded by PNMT. KEGG R02533; MetaNetX MNXR107565.
- adrenaline + H2O + O2 → 3,4-dihydroxymandelaldehyde + H2O2 + methylamine in the cytosol. MAR06745 (EC 1.4.3.4), encoded by MAOB or MAOA. KEGG R02919; MetaNetX MNXR107825.
- 3,4-dihydroxymandelaldehyde + H2O + NAD+ → 3,4-dihydroxymandelate + 2 H+ + NADH in the cytosol. MAR06753 (EC 1.2.1.5), encoded by ALDH3B1 or ALDH3A1 or ALDH3B2 or ALDH1A3. PMID 10424772, 11958479, 3466164. KEGG R04882; MetaNetX MNXR109188, MNXR94840.
- 3,4-dihydroxymandelate + SAM → H+ + SAH + vanillylmandelate in the cytosol. MAR06755 (EC 2.1.1.6), encoded by COMT or LRRC51 or TOMT. KEGG R04887; MetaNetX MNXR109193. Closed in the default model.
- 3,4-dihydroxymandelaldehyde + H2O + NADP+ → 3,4-dihydroxymandelate + 2 H+ + NADPH in the cytosol. MAR06754 (EC 1.2.1.5), encoded by ALDH3B1 or ALDH3A1 or ALDH3B2 or ALDH1A3. PMID 11790142, 12604221. KEGG R04883; MetaNetX MNXR109189, MNXR94841. Closed in the default model.
- 3,4-dihydroxymandelaldehyde + H+ + NADH ⇌ 3,4-dihydroxyphenylethyleneglycol + NAD+ in the cytosol. MAR06756 (EC 1.1.1.1), encoded by ADHFE1 or ADH6 or ADH1A or ADH7 or ADH1B or ADH5 or ADH4 or ADH1C. Rhea 31150, 31147; KEGG R04880; MetaNetX MNXR94833.
- adrenaline + SAM → H+ + L-metanephrine + SAH in the cytosol. MAR06746 (EC 2.1.1.6), encoded by COMT or LRRC51 or TOMT. KEGG R02920; MetaNetX MNXR107826.
- H2O + L-metanephrine + O2 → 3-methoxy-4-hydroxyphenylglycolaldehyde + H2O2 + methylamine in the cytosol. MAR06747 (EC 1.4.3.4), encoded by MAOB or MAOA. KEGG R04894; MetaNetX MNXR109199. Closed in the default model.
- 3-methoxy-4-hydroxyphenylglycolaldehyde + H2O + NAD+ → 2 H+ + NADH + vanillylmandelate in the cytosol. MAR06748 (EC 1.2.1.5), encoded by ALDH3B1 or ALDH3A1 or ALDH3B2 or ALDH1A3. PMID 17379813, 18621017. KEGG R04891; MetaNetX MNXR109196, MNXR94928.
- 3-methoxy-4-hydroxyphenylglycolaldehyde + H2O + NADP+ → 2 H+ + NADPH + vanillylmandelate in the cytosol. MAR06749 (EC 1.2.1.5), encoded by ALDH3B1 or ALDH3A1 or ALDH3B2 or ALDH1A3. PMID 17379813, 18621017. KEGG R04892; MetaNetX MNXR109197, MNXR94929. Closed in the default model.
- noradrenaline + SAM → H+ + normetanephrine + SAH in the cytosol. MAR06750 (EC 2.1.1.6), encoded by COMT or LRRC51 or TOMT. KEGG R02534; MetaNetX MNXR104267.
- H2O + normetanephrine + O2 → 3-methoxy-4-hydroxyphenylglycolaldehyde + H+ + H2O2 + NH3 in the cytosol. MAR06751 (EC 1.4.3.4), encoded by MAOB or MAOA. KEGG R04893; MetaNetX MNXR101405, MNXR109198.
- H2O + noradrenaline + O2 → 3,4-dihydroxymandelaldehyde + H+ + H2O2 + NH3 in the cytosol. MAR06752 (EC 1.4.3.4), encoded by MAOB or MAOA. KEGG R02532; MetaNetX MNXR94988.
- dopamine + H2O + O2 → 3,4-dihydroxyphenylacetaldehyde + H+ + H2O2 + NH3 in the cytosol. MAR06758 (EC 1.4.3.4, 1.4.3.6, 1.4.3.21, 1.4.3.22), encoded by AOC1 or MAOB or AOC3 or AOC2 or MAOA. KEGG R04300; MetaNetX MNXR94989.
- 3,4-dihydroxyphenylacetaldehyde + H2O + NAD+ → 3,4-dihydroxyphenylacetate + 2 H+ + NADH in the cytosol. MAR06760 (EC 1.2.1.5), encoded by ALDH3B1 or ALDH3A1 or ALDH3B2 or ALDH1A3. KEGG R03300; MetaNetX MNXR94831.
- 3,4-dihydroxyphenylacetate + SAM → H+ + homovanillate + SAH in the cytosol. MAR06762 (EC 2.1.1.6), encoded by COMT or LRRC51 or TOMT. KEGG R03304; MetaNetX MNXR108084.
- 3,4-dihydroxyphenylacetaldehyde + H2O + NADP+ → 3,4-dihydroxyphenylacetate + 2 H+ + NADPH in the cytosol. MAR06761 (EC 1.2.1.5), encoded by ALDH3B1 or ALDH3A1 or ALDH3B2 or ALDH1A3. KEGG R03302; MetaNetX MNXR94839. Closed in the default model.
- dopamine + SAM → 3-methoxytyramine + H+ + SAH in the cytosol. MAR06763 (EC 2.1.1.6), encoded by COMT or LRRC51 or TOMT. KEGG R04301; MetaNetX MNXR97752.
- 3-methoxytyramine + H2O + O2 → 3-methoxy-4-hydroxyphenylacetaldehyde + H+ + H2O2 + NH3 in the cytosol. MAR06764 (EC 1.4.3.4), encoded by MAOB or MAOA. KEGG R04890; MetaNetX MNXR94931. Closed in the default model.
- 3-methoxy-4-hydroxyphenylacetaldehyde + H2O + NAD+ → 2 H+ + homovanillate + NADH in the cytosol. MAR06766 (EC 1.2.1.5), encoded by ALDH3B1 or ALDH3A1 or ALDH3B2 or ALDH1A3. PMID 17379813, 18621017. KEGG R04888; MetaNetX MNXR109194, MNXR94912. Closed in the default model.
- 3-methoxy-4-hydroxyphenylacetaldehyde + H2O + NADP+ → 2 H+ + homovanillate + NADPH in the cytosol. MAR06767 (EC 1.2.1.5), encoded by ALDH3B1 or ALDH3A1 or ALDH3B2 or ALDH1A3. PMID 1898068. KEGG R04889; MetaNetX MNXR105380, MNXR109195. Closed in the default model.
- dopamine + H2O2 → dopamine-O-quinone + 2 H2O in the cytosol. MAR06808 (EC 1.11.1.7), encoded by PRDX6 or EPX or PXDN or PXDNL or LPO. PMID 9164836. MetaNetX MNXR103787. Closed in the default model.
- 5-S-glutathionyl-dopamine ⇌ dopamine-O-quinone + GSH in the cytosol. MAR06811 (EC 2.5.1.18), encoded by MGST1 or GSTO2 or GSTP1 or MGST2 or GSTT2 or GSTZ1 or GSTT2B or GSTM1 or GSTM5 or GSTM3 or MGST3 or GSTO1 or HPGDS or GSTM4 or GSTA4 or GSTA3 or GSTA5 or GSTK1 or GSTM2 or GSTA1 or GSTA2. PMID 9164836, 10903891. MetaNetX MNXR103648.
- dopamine-O-quinone + H2O2 → dopaminochrome + H+ + 2 H2O in the cytosol. MAR06813 (EC 1.11.1.7, 1.11.1.8, 1.11.2.2), encoded by MPO or TPO or PRDX6 or EPX or LPO. Closed in the default model.
- dopaminochrome + H+ + NADPH ⇌ leukoaminochrome + NADP+ in the cytosol. MAR06817 (EC 1.6.5.5), encoded by CRYZ. PMID 9164836. MetaNetX MNXR103695.
- 5-S-glutathionyl-L-dopa ⇌ GSH + L-dopaquinone in the cytosol. MAR06883 (EC 2.5.1.18), encoded by MGST1 or GSTO2 or GSTP1 or MGST2 or GSTT2 or GSTZ1 or GSTT2B or GSTM1 or GSTM5 or GSTM3 or MGST3 or GSTO1 or HPGDS or GSTM4 or GSTA4 or GSTA3 or GSTA5 or GSTK1 or GSTM2 or GSTA1 or GSTA2. PMID 10903891, 10903891, 10903891, 10903891. MetaNetX MNXR103572.
- 2-carboxy-2,3-dihydro-5,6-dihydroxyindole + L-dopaquinone → L-dopa + L-dopachrome in the cytosol. MAR06876, no gene assigned. PMID 11744399. KEGG R03672; MetaNetX MNXR108328. Closed in the default model.
- L-dopachrome → 5,6-dihydroxyindole-2-carboxylate in the cytosol. MAR06888 (EC 5.3.3.12), encoded by DCT. Rhea 13042, 13041; KEGG R03673; MetaNetX MNXR108329. Closed in the default model.
- 2 H+ + O2 + tyrosine → H2O + L-dopa in the cytosol. MAR06729 (EC 1.14.18.1), encoded by TYR. KEGG R00731; MetaNetX MNXR106657. Closed in the default model.
- AKG + tyrosine → 4-hydroxyphenylpyruvate + glutamate in the cytosol. MAR06768 (EC 2.6.1.1, 2.6.1.5, 2.6.1.57), encoded by GOT1 or GOT2 or TAT. PMID 15865, 3207426, 4396841, 7719646, 7999802. KEGG R00734; MetaNetX MNXR105000. Closed in the default model.
- 4-hydroxyphenylpyruvate + O2 → CO2 + homogentisate in the cytosol. MAR06772 (EC 1.13.11.27), encoded by HPD. PMID 2014797, 3037254, 4627454. Rhea 16190, 16189; KEGG R02521; MetaNetX MNXR94843.
- homogentisate + O2 → 4-maleylacetoacetate + H+ in the cytosol. MAR06774 (EC 1.13.11.5), encoded by HGD. PMID 7705358, 9244427. Rhea 15450, 15449; KEGG R02519; MetaNetX MNXR100628.
- 4-maleylacetoacetate → fumarylacetoacetate in the cytosol. MAR06776 (EC 5.2.1.2), encoded by GSTZ1. KEGG R03181; MetaNetX MNXR101325. Closed in the default model.
- fumarylacetoacetate + H2O → acetoacetate + fumarate + H+ in the cytosol. MAR06778 (EC 3.7.1.2), encoded by FAH. PMID 8364576. Rhea 10245, 10244; KEGG R01364; MetaNetX MNXR99706. Closed in the default model.
- 4-hydroxyphenylpyruvate + H+ + NADH → 4-hydroxyphenyllactate + NAD+ in the cytosol. MAR06782 (EC 1.1.1.222, 1.1.1.237), no gene assigned. KEGG R03336; MetaNetX MNXR94842. Closed in the default model.
- 4-hydroxyphenyllactate → 4-coumarate + H2O in the cytosol. MAR06783, no gene assigned. KEGG R08766; MetaNetX MNXR104661.
- 4-coumarate + ATP + CoA → 4-coumaroyl-CoA + AMP + PPi in the cytosol. MAR06784 (EC 6.2.1.12), no gene assigned. KEGG R01616; MetaNetX MNXR94998.
- 4-coumaroyl-CoA + CoA + H2O + NAD+ → 4-hydroxybenzoyl-CoA + acetyl-CoA + H+ + NADH in the cytosol. MAR06785, no gene assigned. KEGG R08767; MetaNetX MNXR95010.
- 4-hydroxybenzoyl-CoA + H2O → 4-hydroxybenzoate + CoA + H+ in the cytosol. MAR06786 (EC 3.1.2.23), no gene assigned. Rhea 11949, 11948; KEGG R01301; MetaNetX MNXR95011.
- 4-hydroxy-2-quinolinecarboxylic acid + glutamate + H2O ⇌ AKG + kynurenine in the cytosol. MAR04222 (EC 2.6.1.7), encoded by AADAT or KYAT3 or KYAT1. PMID 10756023, 10756023.
- 3-hydroxy-L-kynurenine + AKG → 4-(2-amino-3-hydroxyphenyl)-2,4-dioxobutanoate + glutamate in the cytosol. MAR04244 (EC 2.6.1.7), encoded by AADAT or KYAT3 or KYAT1. PMID 1017797. KEGG R04171; MetaNetX MNXR108708, MNXR94895. Closed in the default model.
- 4-(2-amino-3-hydroxyphenyl)-2,4-dioxobutanoate → H2O + xanthurenate in the cytosol. MAR04245, no gene assigned. PMID 18124509, 6027578. Rhea 65893, 65892; KEGG R03954; MetaNetX MNXR105360, MNXR108552. Closed in the default model.
- 3-hydroxy-L-kynurenine + AKG ⇌ glutamate + H2O + xanthurenate in the cytosol. MAR04246 (EC 2.6.1.7), encoded by AADAT or KYAT3 or KYAT1. PMID 10559215, 8908429.
- AKG + phenylalanine → glutamate + phenylpyruvate in the cytosol. MAR06725 (EC 2.6.1.1, 2.6.1.5, 2.6.1.57), encoded by GOT1 or GOT2 or TAT. KEGG R00694; MetaNetX MNXR102631. Closed in the default model.
- O2 + phenylpyruvate → 2-hydroxyphenylacetate + CO2 in the cytosol. MAR06726 (EC 1.13.11.27), encoded by HPD. KEGG R01372.
- 3-hydroxy-L-kynurenine + H2O + NADP+ ⇌ H+ + kynurenine + NADPH + O2 in the cytosol. MAR04220 (EC 1.14.13.9), encoded by KMO. Rhea 20548, 20545; KEGG R01960; MetaNetX MNXR100947.
- H2O + kynurenine → alanine + anthranilate + H+ in the cytosol. MAR04224 (EC 3.7.1.3), encoded by KYNU. PMID 12850267, 2243296, 2732805, 377059, 501446, 6027578, 6466295. KEGG R00987; MetaNetX MNXR100946.
- 2 H+ + kynurenine + UDP-glucuronate → 3-hydroxykynurenine-O-beta-D-glucoside + UDP in the cytosol. MAR06720, no gene assigned.
- 3-hydroxykynurenine-O-beta-D-glucoside + NADH → 4-(2-amino-3-hydroxyphenyl)-4-oxobutanoic acid-O-glucoside + NAD+ + NH3 in the cytosol. MAR06721 (EC 3.5.4.-), no gene assigned. PMID 10409626. MetaNetX MNXR103675.
- H2O + O2 + tyrosine → 4-hydroxyphenylpyruvate + H+ + H2O2 + NH3 in the cytosol. MAR06770 (EC 1.4.3.2), encoded by IL4I1. PMID 15865, 3207426, 4396841, 7719646, 7999802. KEGG R00729; MetaNetX MNXR104995.
- H+ + tyrosine → CO2 + tyramine in the cytosol. MAR06787 (EC 4.1.1.28), encoded by DDC. KEGG R00736; MetaNetX MNXR104990.
- H2O + O2 + tyramine → 4-hydroxyphenylacetaldehyde + H+ + H2O2 + NH3 in the cytosol. MAR06789 (EC 1.4.3.4, 1.4.3.21), encoded by AOC1 or MAOB or AOC3 or AOC2 or MAOA. KEGG R02382; MetaNetX MNXR104996.
- 4-hydroxyphenylacetaldehyde + H2O + NAD+ → 4-hydroxyphenylacetate + 2 H+ + NADH in the cytosol. MAR06790 (EC 1.2.1.5), encoded by ALDH3B1 or ALDH3A1 or ALDH3B2 or ALDH1A3. KEGG R02695; MetaNetX MNXR95004. Closed in the default model.
- 4-hydroxyphenylacetaldehyde + H2O + NADP+ → 4-hydroxyphenylacetate + 2 H+ + NADPH in the cytosol. MAR06791 (EC 1.2.1.5), encoded by ALDH3B1 or ALDH3A1 or ALDH3B2 or ALDH1A3. KEGG R02697; MetaNetX MNXR95016.
- O2 + tyrosine → H2O + L-dopaquinone in the cytosol. MAR06874 (EC 1.14.18.1), encoded by TYR. KEGG R02078; MetaNetX MNXR107301. Closed in the default model.
- O2 + tryptophan → L-formylkynurenine in the cytosol. MAR04214 (EC 1.13.11.11, 1.13.11.52), encoded by IDO1 or TDO2 or IDO2. PMID 10564724, 446865, 7514170. KEGG R00678; MetaNetX MNXR104944. Closed in the default model.
- H2O + L-formylkynurenine → formate + H+ + kynurenine in the cytosol. MAR04216 (EC 3.5.1.49, 3.5.1.9), encoded by AFMID. KEGG R01958; MetaNetX MNXR99596. Closed in the default model.
- H2O + L-formylkynurenine → alanine + formylanthranilate + H+ in the cytosol. MAR04218 (EC 3.7.1.3), encoded by KYNU. PMID 11354681, 162555, 17334708, 1772066. KEGG R03936; MetaNetX MNXR101060, MNXR108539. Closed in the default model.
- formylanthranilate + H2O → anthranilate + formate + H+ in the cytosol. MAR04219 (EC 3.5.1.9), encoded by AFMID. PMID 4140137, 4190298. KEGG R00988; MetaNetX MNXR105316, MNXR106774. Closed in the default model.
- 3-hydroxy-L-kynurenine + H2O → 3-hydroxyanthranilate + alanine in the cytosol. MAR04225 (EC 3.7.1.3), encoded by KYNU. KEGG R02668; MetaNetX MNXR100656.
- 2-amino-3-carboxymuconate semialdehyde + H+ → 2-aminomuconate semialdehyde + CO2 in the cytosol. MAR04231 (EC 4.1.1.45), encoded by ACMSD. PMID 12140278. KEGG R04323; MetaNetX MNXR102410.
- 2-aminomuconate semialdehyde ⇌ H+ + H2O + picolinic acid in the cytosol. MAR04232, no gene assigned. PMID 9291104. MetaNetX MNXR103449.
- 2-aminomuconate semialdehyde + H2O + NAD+ → 2-aminomuconate + 2 H+ + NADH in the cytosol. MAR04233 (EC 1.2.1.32), no gene assigned. KEGG R03889; MetaNetX MNXR95796. Closed in the default model.
- 2-aminomuconate + H2O + NADPH → 2-oxoadipate + NADP+ + NH3 in the cytosol. MAR04235 (EC 1.5.1.-), no gene assigned. KEGG R01938; MetaNetX MNXR95807. Closed in the default model.
- glutaryl-CoA + H+ + ubiquinone → CO2 + crotonyl-CoA + ubiquinol in the mitochondria. MAR04242 (EC 1.3.8.6), encoded by GCDH. PMID 3081514. KEGG R02487; MetaNetX MNXR100293.
- FAD + glutaryl-CoA + H+ → CO2 + crotonyl-CoA + FADH2 in the mitochondria. MAR04243 (EC 1.3.8.6), encoded by GCDH. KEGG R02487.
- H+ + tryptophan → CO2 + tryptamine in the cytosol. MAR06707 (EC 4.1.1.28), encoded by DDC. KEGG R00685; MetaNetX MNXR101250.
- H2O + O2 + tryptamine → H+ + H2O2 + indole-3-acetaldehyde + NH3 in the cytosol. MAR06713 (EC 1.4.3.4, 1.4.3.22), encoded by AOC1 or MAOB or MAOA. KEGG R02173; MetaNetX MNXR104952.
- H2O + indole-3-acetaldehyde + NAD+ → 2 H+ + indoleacetate + NADH in the cytosol. MAR06714 (EC 1.2.1.3), encoded by ALDH3A2 or ALDH2 or ALDH1B1 or ALDH9A1 or ALDH7A1. KEGG R02678; MetaNetX MNXR95744.
- 5-hydroxy-L-tryptophan + O2 → 5-hydroxy-N-formylkynurenine in the cytosol. MAR06716 (EC 1.13.11.52), encoded by IDO1 or IDO2. KEGG R02702; MetaNetX MNXR107677.
- 5-hydroxy-N-formylkynurenine + H2O → 5-hydroxykynurenine + formate + H+ in the cytosol. MAR06717 (EC 3.5.1.9), encoded by AFMID. KEGG R04911; MetaNetX MNXR109212.
- 5-hydroxykynurenine + H+ → 5-hydroxykynurenamine + CO2 in the cytosol. MAR06718 (EC 4.1.1.28), encoded by DDC. KEGG R04909; MetaNetX MNXR109210.
- 5-hydroxykynurenamine + O2 → 4,6-dihydroxyquinoline + H+ + H2O2 + NH3 in the cytosol. MAR06719 (EC 1.4.3.4), encoded by MAOB or MAOA. KEGG R04908; MetaNetX MNXR109209, MNXR95086.
- salsolinol + SAM → H+ + N-methylsalsolinol + SAH in the cytosol. MAR06736 (EC 2.1.1.6), encoded by COMT or LRRC51 or TOMT. PMID 10556560, 8891913, 10556560, 8891913, 10556560, 8891913, 10556560, 8891913. MetaNetX MNXR103578. Closed in the default model.
- H2O + salsolinol-1-carboxylate → dopamine + pyruvate in the cytosol. MAR06738, no gene assigned. PMID 10556560, 10556560, 8891914, 8891914, 8891914, 10556560. MetaNetX MNXR103574. Closed in the default model.
- salsolinol-1-carboxylate → 1,2-dehydrosalsolinol + CO2 + 2 H+ in the cytosol. MAR06740 (EC 4.1.1.28), encoded by DDC. PMID 10556560, 8891913, 10556560, 8891913, 10556560, 8891913, 10556560, 8891913. MetaNetX MNXR103576. Closed in the default model.
- 6,7-dihydroxy-1,2,3,4-tetrahydroisoquinoline + H2O → dopamine + formaldehyde in the cytosol. MAR06807, no gene assigned. PMID 8891913. MetaNetX MNXR103617. Closed in the default model.
- 3,5-diiodo-L-thyronine + NADPH ⇌ 3-monoiodo-L-thyronine + iodide + NADP+ in the endoplasmic reticulum. MAR06849 (EC 1.97.1.10), encoded by DIO2 or DIO1.
- 3,5-diiodo-L-thyronine + iodide + NADP+ ⇌ NADPH + triiodothyronine in the endoplasmic reticulum. MAR06841 (EC 1.97.1.10), encoded by DIO2 or DIO1.
- 2-carboxy-2,3-dihydro-5,6-dihydroxyindole + H+ → L-dopaquinone in the cytosol. MAR06875, no gene assigned. PMID 11744399. KEGG R02962; MetaNetX MNXR107855. Closed in the default model.
- 5-S-cysteinyldopa → cysteine + L-dopaquinone in the cytosol. MAR06877, no gene assigned. PMID 8931873, 8819121, 8819121, 8931873, 8819121, 8931873. KEGG R08848; MetaNetX MNXR112341. Closed in the default model.
- O2 + phenylalanine → 2-phenylacetamide + CO2 + H2O in the cytosol. MAR07628 (EC 1.11.1.7), encoded by PRDX6 or EPX or PXDN or PXDNL or LPO. KEGG R00690; MetaNetX MNXR106645.
- 2-phenylacetamide + H2O → H+ + NH3 + phenylacetate in the cytosol. MAR07756 (EC 3.5.1.4), encoded by FAAH2. KEGG R02540; MetaNetX MNXR95813.
- ATP + CoA + phenylacetate → AMP + phenylacetyl-CoA + PPi in the cytosol. MAR08794, no gene assigned. KEGG R02539; MetaNetX MNXR102315.
- glutamine + phenylacetyl-CoA → CoA + phenylacetylglutamine in the cytosol. MAR08795, no gene assigned. KEGG R02576; MetaNetX MNXR102611.
- glycine + phenylacetyl-CoA → CoA + H+ + phenylacetylglycine in the cytosol. MAR08796 (EC 2.3.1.13), encoded by GLYAT. Rhea 27851, 27850; KEGG R05841; MetaNetX MNXR102612. Closed in the default model.
- O2 + phenylalanine + tetrahydrobiopterin → 4alpha-hydroxytetrahydrobiopterin + tyrosine in the cytosol. MAR08539 (EC 1.14.16.1), encoded by PAH. KEGG R07211; MetaNetX MNXR102633. Closed in the default model.
- 3,3-diiodo-L-thyronine + iodide + NADP+ ⇌ NADPH + triiodothyronine in the cytosol. MAR06826 (EC 1.97.1.10, 1.97.1.11), encoded by DIO3 or DIO2 or DIO1.
- iodide + NADP+ + triiodothyronine ⇌ NADPH + thyroxine in the cytosol. MAR06854 (EC 1.97.1.10), encoded by DIO2 or DIO1. KEGG R03734; MetaNetX MNXR108382.
- 3,3-diiodo-L-thyronine + PAPS → 3,3-diiodo-L-thyronine-4-O-sulfate + H+ + PAP in the cytosol. MAR06829 (EC 2.8.2.-), encoded by NDST1 or UST or CHST10 or CHST8 or SULT4A1 or CHST5 or HS6ST1 or NDST4 or CHST4 or CHST7 or HS2ST1 or CHST9 or GAL3ST2 or NDST3 or NDST2 or HS6ST2 or SULT1B1 or CHST2 or GAL3ST3 or CHST6 or HS6ST3 or GAL3ST4 or SULT1C4 or SULT1C2. PMID 10199779, 9463486, 8767510, 11397879, 12039030. MetaNetX MNXR103478. Closed in the default model.
- 3,3-diiodo-L-thyronine-4-O-sulfate + H2O → 3,3-diiodo-L-thyronine + H+ + sulfate in the cytosol. MAR06831 (EC 3.1.6.2), encoded by STS. PMID 8767510, 2765556, 7263841, 11861502, 3988241. MetaNetX MNXR103477. Closed in the default model.
- 3,3-diiodo-L-thyronine + iodide + NADP+ ⇌ NADPH + reverse triiodthyronine in the cytosol. MAR06834 (EC 1.97.1.10), encoded by DIO2 or DIO1.
- PAPS + reverse triiodthyronine → 3,5,3-triiodothyronine-4-sulfate + H+ + PAP in the cytosol. MAR06838 (EC 2.8.2.-), encoded by SULT1B1 or SULT1C2. PMID 10199779, 9463486, 8767510, 11397879, 12039030. MetaNetX MNXR103478. Closed in the default model.
- 3,5,3-triiodothyronine-4-sulfate + H2O → H+ + reverse triiodthyronine + sulfate in the cytosol. MAR06839 (EC 3.1.6.2), encoded by STS. PMID 3988241, 8767510, 2765556, 7263841, 11861502. Closed in the default model.
- 3,5-diiodo-L-thyronine + PAPS → 3,5-diiodo-L-thyronine-4-O-sulfate + H+ + PAP in the cytosol. MAR06844 (EC 2.8.2.-), encoded by SULT1B1 or SULT1C2. PMID 10199779, 9463486, 8767510, 11397879, 12039030. MetaNetX MNXR103478. Closed in the default model.
- 3,5-diiodo-L-thyronine-4-O-sulfate + H2O → 3,5-diiodo-L-thyronine + H+ + sulfate in the cytosol. MAR06845 (EC 3.1.6.2), encoded by STS. PMID 3988241, 8767510, 2765556, 7263841, 11861502. Closed in the default model.
- 3-monoiodo-L-thyronine + PAPS → 3-monoiodo-L-thyronine-4-O-sulfate + H+ + PAP in the cytosol. MAR06850 (EC 2.8.2.-), encoded by SULT1B1 or SULT1C2. PMID 10199779, 9463486, 8767510, 11397879, 12039030. MetaNetX MNXR103478. Closed in the default model.
- 3-monoiodo-L-thyronine-4-O-sulfate + H2O → 3-monoiodo-L-thyronine + H+ + sulfate in the cytosol. MAR06851 (EC 3.1.6.2), encoded by STS. PMID 3988241, 8767510, 2765556, 7263841, 11861502. MetaNetX MNXR103480. Closed in the default model.

Subsystem: Phenylalanine, tyrosine and tryptophan biosynthesis